One subsystem of Path2Models BMID000000141597, a genome-scale metabolic model of Streptococcus parauberis (strain KCTC 11537): 1 reaction and 2 genes.
The model assigns no subsystems; reactions are grouped by the KEGG pathway of their KEGG reaction, so a group may be only a fragment of its pathway. Arrows are two-way because the pipeline did not curate directions.

1. acetaldehyde:NAD+ oxidoreductase (CoA-acetylating), EC 1.2.1.10
   H(+) + NADH(2-) + acetyl-CoA(4-) <=> CoA + acetaldehyde + NAD(+)  (intracellular)
   Genes: STP_0041 or MetaCyc_GHCN_59_MONOMER

Genes: STP_0041, MetaCyc_GHCN_59_MONOMER

Subsystem: Dioxin degradation